De Novo Triacylglycerol Biosynthesis TG(18:2(9Z,12Z)/24:1(15Z)/24:1(15Z)) (SMP0075610, PW076626)

Organism: Bos taurus
Category: Metabolic

Description:
A triglyceride (TG, triacylglycerol, TAG, or triacylglyceride) is an ester derived from glycerol and three fatty acids. Triglycerides are the main constituents of body fat in humans and other animals, as well as vegetable fat. They are also present in the blood to enable the bidirectional transference of adipose fat and blood glucose from the liver, and are a major component of human skin oils (Wikipedia). De novo biosynthesis of triglycerides is also known as the phosphatidic acid pathway, and it is mainly associated with the liver and adipose tissue. All membrane-localized enzymes are coloured dark green in the image. First, dihydroxyacetone phosphate (or glycerone phosphate) from glycolysis is used by the cytosolic enzyme glycerol-3-phosphate dehydrogenase [NAD(+)] to synthesize sn-glycerol 3-phosphate. Second, the mitochondrial outer membrane enzyme glycerol-3-phosphate acyltransferase esterifies an acyl-group to the sn-1 position of sn-glycerol 3-phosphate to form 1-acyl-sn-glycerol 3-phosphate (lysophosphatidic acid or LPA). The next three steps are localized to the endoplasmic reticulum membrane. The enzyme 1-acyl-sn-glycerol-3-phosphate acyltransferase converts LPA into phosphatidic acid (1,2-diacyl-sn-glycerol 3-phosphate) by esterifying an acyl-group to the sn-2 position of the glycerol backbone. Next, magnesium-dependent phosphatidate phosphatase catalyzes the conversion of phosphatidic acid into diacylglycerol. Last, the enzyme diacylglycerol O-acyltransferase synthesizes triacylglycerol from diacylglycerol and a fatty acyl-CoA.

Proteins:
Glycerol-3-phosphate dehydrogenase [NAD(+)], cytoplasmic (GPD1, Q5EA88); Dihydroxyacetone phosphate acyltransferase (GNPAT, A4IF87); Lipin 1 (LPIN1, E1BPE8); Diacylglycerol O-acyltransferase 1 (DGAT1, Q8MK44); 1-acyl-sn-glycerol-3-phosphate acyltransferase alpha (AGPAT1, Q95JH2)

Metabolites:
Coenzyme A; DG(18:2(9Z,12Z)/24:1(15Z)/0:0); Dihydroxyacetone phosphate; Glycerol 3-phosphate; Hydrogen Ion; LPA(18:2(9Z,12Z)/0:0); Linoleoyl-CoA; NAD; NADH; Nervonoyl-CoA; PA(18:2(9Z,12Z)/24:1(15Z)); Phosphate; TG(18:2(9Z,12Z)/24:1(15Z)/24:1(15Z)); Water

Steps:
1. NADH + Dihydroxyacetone phosphate + Hydrogen Ion => NAD + Glycerol 3-phosphate; catalysed by Glycerol-3-phosphate dehydrogenase [NAD(+)], cytoplasmic (GPD1)
2. Linoleoyl-CoA + Glycerol 3-phosphate => Coenzyme A + LPA(18:2(9Z,12Z)/0:0); catalysed by Dihydroxyacetone phosphate acyltransferase (GNPAT)
3. Transport: LPA(18:2(9Z,12Z)/0:0) [Mitochondrial Outer Membrane] => LPA(18:2(9Z,12Z)/0:0) [Endoplasmic Reticulum Membrane]
4. Nervonoyl-CoA + LPA(18:2(9Z,12Z)/0:0) => Coenzyme A + PA(18:2(9Z,12Z)/24:1(15Z)); catalysed by 1-acyl-sn-glycerol-3-phosphate acyltransferase alpha (AGPAT1)
5. Water + PA(18:2(9Z,12Z)/24:1(15Z)) => DG(18:2(9Z,12Z)/24:1(15Z)/0:0) + Phosphate; catalysed by Lipin 1 (LPIN1)
6. Nervonoyl-CoA + DG(18:2(9Z,12Z)/24:1(15Z)/0:0) => Coenzyme A + TG(18:2(9Z,12Z)/24:1(15Z)/24:1(15Z)); catalysed by Diacylglycerol O-acyltransferase 1 (DGAT1)

Linked pathways:
Glycolysis via Dihydroxyacetone phosphate